Entner-Doudoroff pathway III (semi-phosphorylative) in Hoylesella buccalis ATCC 35310
Subsystem of Generated by homology with MetaCyc database (JunGeng/Microbiota-D3), a genome-scale metabolic model of Hoylesella buccalis ATCC 35310. It holds 3 reactions and 3 genes.

reaction | equation | compartment | EC | gene rule | PMID
2,3-bisphosphoglycerate-independent phosphoglycerate mutase;2,3-bisphosphoglycerate-dependent phosphoglycerate mutase;cofactor-independent phosphoglycerate mutase | 2-phospho-D-glycerate <-> 3-phospho-D-glycerate | system | 5.4.2.12 | WP_040562678.1 | -
enolase;phosphoglycerate enolase;phosphopyruvate hydratase | 2-phospho-D-glycerate <-> phosphoenolpyruvate + H2O | system | 4.2.1.11 | WP_004348729.1 | -
pyruvate kinase | ADP + phosphoenolpyruvate + H+ -> ATP + pyruvate | system | 2.7.1.40 | WP_004347687.1 | -

Genes: WP_040562678.1, WP_004348729.1, WP_004347687.1